N-Glycan biosynthesis in Saccharopolyspora erythraea (strain NRRL 23338)
Subsystem of Path2Models BMID000000140957, a genome-scale metabolic model of Saccharopolyspora erythraea (strain NRRL 23338). It holds 1 reaction and 3 genes.
The model assigns no subsystems; reactions are grouped by the KEGG pathway of their KEGG reaction, so a group may be only a fragment of its pathway. Arrows are two-way because the pipeline did not curate directions.

1. GDPmannose:dolichyl-phosphate O-beta-D-mannosyltransferase, EC 2.4.1.83
   H(+) + GDP-alpha-D-mannose + Dolichyl phosphate <-> Dolichyl phosphate D-mannose + GDP(2-)  (intracellular)
   Genes: SACE_RS00855 or SACE_RS06910 or SACE_RS11190

Genes: SACE_RS00855, SACE_RS06910, SACE_RS11190